Cardiolipin Biosynthesis CL(18:2(9Z,12Z)/14:0/18:4(6Z,9Z,12Z,15Z)/14:0) (SMP0656516)

Organism: Rattus norvegicus
Category: Metabolite Pathway / Metabolic
Propagated by homology from SMP0216710

Description:
Cardiolipin (CL) is an important component of the inner mitochondrial membrane where it constitutes about 20% of the total lipid composition. It is essential for the optimal function of numerous enzymes that are involved in mitochondrial energy metabolism (Wikipedia). Cardiolipin biosynthesis occurs mainly in the mitochondria, but there also exists an alternative synthesis route for CDP-diacylglycerol that takes place in the endoplasmic reticulum. This second route may supplement this pathway. All membrane-localized enzymes are coloured dark green in the image. First, dihydroxyacetone phosphate (or glycerone phosphate) from glycolysis is used by the cytosolic enzyme glycerol-3-phosphate dehydrogenase [NAD(+)] to synthesize sn-glycerol 3-phosphate. Second, the mitochondrial outer membrane enzyme glycerol-3-phosphate acyltransferase esterifies an acyl-group to the sn-1 position of sn-glycerol 3-phosphate to form 1-acyl-sn-glycerol 3-phosphate (lysophosphatidic acid or LPA). Third, the enzyme 1-acyl-sn-glycerol-3-phosphate acyltransferase converts LPA into phosphatidic acid (PA or 1,2-diacyl-sn-glycerol 3-phosphate) by esterifying an acyl-group to the sn-2 position of the glycerol backbone. PA is then transferred to the inner mitochondrial membrane to continue cardiolipin synthesis. Fourth, magnesium-dependent phosphatidate cytidylyltransferase catalyzes the conversion of PA into CDP-diacylglycerol. Fifth, CDP-diacylglycerol--glycerol-3-phosphate 3-phosphatidyltransferase synthesizes phosphatidylglycerophosphate (PGP). Sixth, phosphatidylglycerophosphatase and protein-tyrosine phosphatase dephosphorylates PGP to form phosphatidylglycerol (PG). Last, cardiolipin synthase catalyzes the synthesis of cardiolipin by transferring a phosphatidyl group from a second CDP-diacylglycerol to PG. It requires a divalent metal cation cofactor.

References:
PMID 15057822, PMID 22673903, PMID 15489334, PMID 15632090